The Consensus Genome-Scale Metabolic Model of Yeast (hongzhonglu/digital_cell_course): Glycerolipid metabolism
Organism: Saccharomyces cerevisiae S288C
73 reactions and 17 genes.

- glycerol 3-phosphate + H2O -> glycerol + phosphate in the cytoplasm. glycerol-3-phosphatase (EC 3.1.3.21), encoded by GPP2 or GPP1. KEGG R00841; MetaNetX MNXR99894.
- 2 H+ + palmitoyl-CoA + glycerol 3-phosphate -> CoA + 1-acyl-sn-glycerol 3-phosphate (16:0) in the endoplasmic reticulum membrane. glycerol-3-phosphate acyltransferase (16:0), ER membrane (EC 2.3.1.15, 2.3.1.42), encoded by SCT1 or GPT2. PMID 22345606. model.S(1281,1000) curated (PR #222)
- palmitoleoyl-CoA(4-) + 1-acyl-sn-glycerol 3-phosphate (16:0) -> CoA + phosphatidate (1-16:0, 2-16:1) in the endoplasmic reticulum membrane. 1-acyl-sn-glycerol-3-phosphate acyltransferase (1-16:0, 2-16:1), ER membrane (EC 2.3.1.23, 2.3.1.51), encoded by ALE1. PMID 22345606.
- oleoyl-CoA + 1-acyl-sn-glycerol 3-phosphate (16:0) -> CoA + phosphatidate (1-16:0, 2-18:1) in the endoplasmic reticulum membrane. 1-acyl-sn-glycerol-3-phosphate acyltransferase (1-16:0, 2-18:1), ER membrane (EC 2.3.1.23, 2.3.1.51), encoded by SLC1 or ALE1. PMID 22345606.
- 2 H+ + palmitoleoyl-CoA(4-) + glycerol 3-phosphate -> CoA + 1-acyl-sn-glycerol 3-phosphate (16:1) in the endoplasmic reticulum membrane. glycerol-3-phosphate acyltransferase (16:1), ER membrane (EC 2.3.1.15, 2.3.1.42), encoded by SCT1 or GPT2. PMID 22345606. model.S(1281,1001) curated (PR #222)
- palmitoleoyl-CoA(4-) + 1-acyl-sn-glycerol 3-phosphate (16:1) -> CoA + phosphatidate (1-16:1, 2-16:1) in the endoplasmic reticulum membrane. 1-acyl-sn-glycerol-3-phosphate acyltransferase (1-16:1, 2-16:1), ER membrane (EC 2.3.1.23, 2.3.1.51), encoded by ALE1. PMID 22345606.
- H2O + phosphatidate (1-16:1, 2-16:1) -> 2 H+ + phosphate + diglyceride (1-16:1, 2-16:1) in the endoplasmic reticulum membrane. PA phosphatase (1-16:1, 2-16:1), ER membrane (EC 3.1.3.4), encoded by PAH1. PMID 22345606. model.S(1281,1038) curated (PR #222)
- diglyceride (1-16:1, 2-16:1) + phosphatidylcholine (1-16:1, 2-18:1) <-> triglyceride (1-16:1, 2-16:1, 3-18:1) + 1-acylglycerophosphocholine (16:1) in the endoplasmic reticulum membrane. PC (1-16:1, 2-18:1) diacylglycerol (1-16:1, 2-16:1) acyltransferase, ER membrane (EC 2.3.1.158), encoded by LRO1. PMID 22345606.
- 2 H+ + stearoyl-CoA + glycerol 3-phosphate -> CoA + 1-acyl-sn-glycerol 3-phosphate (18:0) in the endoplasmic reticulum membrane. glycerol-3-phosphate acyltransferase (18:0), ER membrane (EC 2.3.1.15, 2.3.1.42), encoded by GPT2. PMID 22345606. model.S(1281,1002) curated (PR #222)
- palmitoleoyl-CoA(4-) + 1-acyl-sn-glycerol 3-phosphate (18:0) -> CoA + phosphatidate (1-18:0, 2-16:1) in the endoplasmic reticulum membrane. 1-acyl-sn-glycerol-3-phosphate acyltransferase (1-18:0, 2-16:1), ER membrane (EC 2.3.1.23, 2.3.1.51), encoded by ALE1. PMID 22345606.
- oleoyl-CoA + 1-acyl-sn-glycerol 3-phosphate (18:0) -> CoA + phosphatidate (1-18:0, 2-18:1) in the endoplasmic reticulum membrane. 1-acyl-sn-glycerol-3-phosphate acyltransferase (1-18:0, 2-18:1), ER membrane (EC 2.3.1.23, 2.3.1.51), encoded by SLC1 or ALE1. PMID 22345606.
- palmitoleoyl-CoA(4-) + diglyceride (1-16:0, 2-18:1) -> CoA + triglyceride (1-16:0, 2-18:1, 3-16:1) in the endoplasmic reticulum membrane. diacylglycerol acyltransferase (1-16:0, 2-18:1, 3-16:1), ER membrane (EC 2.3.1.20, 2.3.1.22, 2.3.1.26), encoded by ARE1 or ARE2 or DGA1. PMID 22345606.
- diglyceride (1-16:0, 2-18:1) + phosphatidylcholine (1-16:0, 2-16:1) <-> triglyceride (1-16:0, 2-18:1, 3-16:1) + 1-acylglycerophosphocholine (16:0) in the endoplasmic reticulum membrane. PC (1-16:0, 2-16:1) diacylglycerol (1-16:0, 2-18:1) acyltransferase, ER membrane (EC 2.3.1.158), encoded by LRO1. PMID 22345606.
- diglyceride (1-16:0, 2-18:1) + phosphatidylcholine (1-18:0, 2-16:1) <-> triglyceride (1-16:0, 2-18:1, 3-16:1) + 1-acylglycerophosphocholine (18:0) in the endoplasmic reticulum membrane. PC (1-18:0, 2-16:1) diacylglycerol (1-16:0, 2-18:1) acyltransferase, ER membrane (EC 2.3.1.158), encoded by LRO1. PMID 22345606.
- diglyceride (1-16:0, 2-16:1) + phosphatidylethanolamine (1-18:1, 2-18:1) <-> triglyceride (1-16:0, 2-16:1, 3-18:1) + 1-acylglycerophosphoethanolamine (18:1) in the endoplasmic reticulum membrane. PE (1-18:1, 2-18:1) diacylglycerol (1-16:0, 2-16:1) acyltransferase, ER membrane (EC 2.3.1.158), encoded by LRO1. PMID 22345606.
- diglyceride (1-18:1, 2-16:1) + phosphatidylethanolamine (1-18:1, 2-18:1) <-> triglyceride (1-18:1, 2-16:1, 3-18:1) + 1-acylglycerophosphoethanolamine (18:1) in the endoplasmic reticulum membrane. PE (1-18:1, 2-18:1) diacylglycerol (1-18:1, 2-16:1) acyltransferase, ER membrane (EC 2.3.1.158), encoded by LRO1. PMID 22345606.
- diglyceride (1-16:1, 2-18:1) + phosphatidylethanolamine (1-18:1, 2-16:1) <-> triglyceride (1-16:1, 2-18:1, 3-16:1) + 1-acylglycerophosphoethanolamine (18:1) in the endoplasmic reticulum membrane. PE (1-18:1, 2-16:1) diacylglycerol (1-16:1, 2-18:1) acyltransferase, ER membrane (EC 2.3.1.158), encoded by LRO1. PMID 22345606.
- triglyceride (1-16:0, 2-16:1, 3-16:0) + H2O -> H+ + palmitate + diglyceride (1-16:0, 2-16:1) in the lipid particle. TAG lipase (1-16:0, 2-16:1, 3-16:0), lipid particle (EC 3.1.1.-, 3.1.1.3), encoded by LDH1 or TGL4 or TGL3 or TGL5 or ATG15. PMID 22345606.
- triglyceride (1-16:0, 2-16:1, 3-16:1) + H2O -> H+ + palmitoleate + diglyceride (1-16:0, 2-16:1) in the lipid particle. TAG lipase (1-16:0, 2-16:1, 3-16:1), lipid particle (EC 3.1.1.-, 3.1.1.3), encoded by LDH1 or TGL4 or TGL3 or TGL5. PMID 22345606.
- triglyceride (1-16:0, 2-16:1, 3-18:0) + H2O -> H+ + stearate + diglyceride (1-16:0, 2-16:1) in the lipid particle. TAG lipase (1-16:0, 2-16:1, 3-18:0), lipid particle (EC 3.1.1.-, 3.1.1.3), encoded by LDH1 or TGL4 or TGL3 or TGL5. PMID 22345606.
- triglyceride (1-16:0, 2-16:1, 3-18:1) + H2O -> H+ + oleate + diglyceride (1-16:0, 2-16:1) in the lipid particle. TAG lipase (1-16:0, 2-16:1, 3-18:1), lipid particle (EC 3.1.1.-, 3.1.1.3), encoded by LDH1 or TGL4 or TGL3 or TGL5. PMID 22345606.
- triglyceride (1-16:1, 2-16:1, 3-16:0) + H2O -> H+ + palmitate + diglyceride (1-16:1, 2-16:1) in the lipid particle. TAG lipase (1-16:1, 2-16:1, 3-16:0), lipid particle (EC 3.1.1.-, 3.1.1.3), encoded by LDH1 or TGL4 or TGL3 or TGL5. PMID 22345606.
- palmitoleoyl-CoA(4-) + diglyceride (1-16:1, 2-16:1) -> CoA + triglyceride (1-16:1, 2-16:1, 3-16:1) in the lipid particle. diacylglycerol acyltransferase (1-16:1, 2-16:1, 3-16:1), lipid particle (EC 2.3.1.20, 2.3.1.22), encoded by DGA1. PMID 22345606.
- triglyceride (1-16:1, 2-16:1, 3-16:1) + H2O -> H+ + palmitoleate + diglyceride (1-16:1, 2-16:1) in the lipid particle. TAG lipase (1-16:1, 2-16:1, 3-16:1), lipid particle (EC 3.1.1.-, 3.1.1.3), encoded by LDH1 or TGL4 or TGL3 or TGL5. PMID 22345606.
- triglyceride (1-16:1, 2-16:1, 3-18:0) + H2O -> H+ + stearate + diglyceride (1-16:1, 2-16:1) in the lipid particle. TAG lipase (1-16:1, 2-16:1, 3-18:0), lipid particle (EC 3.1.1.-, 3.1.1.3), encoded by LDH1 or TGL4 or TGL3 or TGL5. PMID 22345606.
- triglyceride (1-16:1, 2-16:1, 3-18:1) + H2O -> H+ + oleate + diglyceride (1-16:1, 2-16:1) in the lipid particle. TAG lipase (1-16:1, 2-16:1, 3-18:1), lipid particle (EC 3.1.1.-, 3.1.1.3), encoded by LDH1 or TGL4 or TGL3 or TGL5. PMID 22345606.
- triglyceride (1-18:0, 2-16:1, 3-16:0) + H2O -> H+ + palmitate + diglyceride (1-18:0, 2-16:1) in the lipid particle. TAG lipase (1-18:0, 2-16:1, 3-16:0), lipid particle (EC 3.1.1.-, 3.1.1.3), encoded by LDH1 or TGL4 or TGL3 or TGL5. PMID 22345606.
- triglyceride (1-18:0, 2-16:1, 3-16:1) + H2O -> H+ + palmitoleate + diglyceride (1-18:0, 2-16:1) in the lipid particle. TAG lipase (1-18:0, 2-16:1, 3-16:1), lipid particle (EC 3.1.1.-, 3.1.1.3), encoded by LDH1 or TGL4 or TGL3 or TGL5. PMID 22345606.
- triglyceride (1-18:0, 2-16:1, 3-18:0) + H2O -> H+ + stearate + diglyceride (1-18:0, 2-16:1) in the lipid particle. TAG lipase (1-18:0, 2-16:1, 3-18:0), lipid particle (EC 3.1.1.-, 3.1.1.3), encoded by LDH1 or TGL4 or TGL3 or TGL5. PMID 22345606.
- triglyceride (1-18:0, 2-16:1, 3-18:1) + H2O -> H+ + oleate + diglyceride (1-18:0, 2-16:1) in the lipid particle. TAG lipase (1-18:0, 2-16:1, 3-18:1), lipid particle (EC 3.1.1.-, 3.1.1.3), encoded by LDH1 or TGL4 or TGL3 or TGL5. PMID 22345606.
- triglyceride (1-18:1, 2-16:1, 3-16:0) + H2O -> H+ + palmitate + diglyceride (1-18:1, 2-16:1) in the lipid particle. TAG lipase (1-18:1, 2-16:1, 3-16:0), lipid particle (EC 3.1.1.-, 3.1.1.3), encoded by LDH1 or TGL4 or TGL3 or TGL5. PMID 22345606.
- triglyceride (1-18:1, 2-16:1, 3-16:1) + H2O -> H+ + palmitoleate + diglyceride (1-18:1, 2-16:1) in the lipid particle. TAG lipase (1-18:1, 2-16:1, 3-16:1), lipid particle (EC 3.1.1.-, 3.1.1.3), encoded by LDH1 or TGL4 or TGL3 or TGL5. PMID 22345606.
- triglyceride (1-18:1, 2-16:1, 3-18:0) + H2O -> H+ + stearate + diglyceride (1-18:1, 2-16:1) in the lipid particle. TAG lipase (1-18:1, 2-16:1, 3-18:0), lipid particle (EC 3.1.1.-, 3.1.1.3), encoded by LDH1 or TGL4 or TGL3 or TGL5. PMID 22345606.
- triglyceride (1-18:1, 2-16:1, 3-18:1) + H2O -> H+ + oleate + diglyceride (1-18:1, 2-16:1) in the lipid particle. TAG lipase (1-18:1, 2-16:1, 3-18:1), lipid particle (EC 3.1.1.-, 3.1.1.3), encoded by LDH1 or TGL4 or TGL3 or TGL5. PMID 22345606.
- triglyceride (1-16:0, 2-18:1, 3-16:0) + H2O -> H+ + palmitate + diglyceride (1-16:0, 2-18:1) in the lipid particle. TAG lipase (1-16:0, 2-18:1, 3-16:0), lipid particle (EC 3.1.1.-, 3.1.1.3), encoded by LDH1 or TGL4 or TGL3 or TGL5. PMID 22345606.
- triglyceride (1-16:0, 2-18:1, 3-16:1) + H2O -> H+ + palmitoleate + diglyceride (1-16:0, 2-18:1) in the lipid particle. TAG lipase (1-16:0, 2-18:1, 3-16:1), lipid particle (EC 3.1.1.-, 3.1.1.3), encoded by LDH1 or TGL4 or TGL3 or TGL5. PMID 22345606.
- triglyceride (1-16:0, 2-18:1, 3-18:0) + H2O -> H+ + stearate + diglyceride (1-16:0, 2-18:1) in the lipid particle. TAG lipase (1-16:0, 2-18:1, 3-18:0), lipid particle (EC 3.1.1.-, 3.1.1.3), encoded by LDH1 or TGL4 or TGL3 or TGL5. PMID 22345606.
- triglyceride (1-16:0, 2-18:1, 3-18:1) + H2O -> H+ + oleate + diglyceride (1-16:0, 2-18:1) in the lipid particle. TAG lipase (1-16:0, 2-18:1, 3-18:1), lipid particle (EC 3.1.1.-, 3.1.1.3), encoded by LDH1 or TGL4 or TGL3 or TGL5. PMID 22345606.
- triglyceride (1-16:1, 2-18:1, 3-16:0) + H2O -> H+ + palmitate + diglyceride (1-16:1, 2-18:1) in the lipid particle. TAG lipase (1-16:1, 2-18:1, 3-16:0), lipid particle (EC 3.1.1.-, 3.1.1.3), encoded by LDH1 or TGL4 or TGL3 or TGL5. PMID 22345606.
- diglyceride (1-16:1, 2-18:1) + H2O -> H+ + oleate + 1-monoglyceride (16:1) in the lipid particle. DAG lipase (1-16:1, 2-18:1), lipid particle (EC 3.1.1.3), encoded by TGL3. PMID 22345606.
- H2O + 1-monoglyceride (16:1) -> H+ + palmitoleate + glycerol in the lipid particle. MAG lipase (1-16:1), lipid particle (EC 3.1.1.23), encoded by YJU3. PMID 22345606.
- triglyceride (1-16:1, 2-18:1, 3-16:1) + H2O -> H+ + palmitoleate + diglyceride (1-16:1, 2-18:1) in the lipid particle. TAG lipase (1-16:1, 2-18:1, 3-16:1), lipid particle (EC 3.1.1.-, 3.1.1.3), encoded by LDH1 or TGL4 or TGL3 or TGL5. PMID 22345606.
- triglyceride (1-16:1, 2-18:1, 3-18:0) + H2O -> H+ + stearate + diglyceride (1-16:1, 2-18:1) in the lipid particle. TAG lipase (1-16:1, 2-18:1, 3-18:0), lipid particle (EC 3.1.1.-, 3.1.1.3), encoded by LDH1 or TGL4 or TGL3 or TGL5. PMID 22345606.
- triglyceride (1-16:1, 2-18:1, 3-18:1) + H2O -> H+ + oleate + diglyceride (1-16:1, 2-18:1) in the lipid particle. TAG lipase (1-16:1, 2-18:1, 3-18:1), lipid particle (EC 3.1.1.-, 3.1.1.3), encoded by LDH1 or TGL4 or TGL3 or TGL5. PMID 22345606.
- triglyceride (1-18:0, 2-18:1, 3-16:0) + H2O -> H+ + palmitate + diglyceride (1-18:0, 2-18:1) in the lipid particle. TAG lipase (1-18:0, 2-18:1, 3-16:0), lipid particle (EC 3.1.1.-, 3.1.1.3), encoded by LDH1 or TGL4 or TGL3 or TGL5. PMID 22345606.
- triglyceride (1-18:0, 2-18:1, 3-16:1) + H2O -> H+ + palmitoleate + diglyceride (1-18:0, 2-18:1) in the lipid particle. TAG lipase (1-18:0, 2-18:1, 3-16:1), lipid particle (EC 3.1.1.-, 3.1.1.3), encoded by LDH1 or TGL4 or TGL3 or TGL5. PMID 22345606.
- triglyceride (1-18:0, 2-18:1, 3-18:0) + H2O -> H+ + stearate + diglyceride (1-18:0, 2-18:1) in the lipid particle. TAG lipase (1-18:0, 2-18:1, 3-18:0), lipid particle (EC 3.1.1.-, 3.1.1.3), encoded by LDH1 or TGL4 or TGL3 or TGL5. PMID 22345606.
- triglyceride (1-18:0, 2-18:1, 3-18:1) + H2O -> H+ + oleate + diglyceride (1-18:0, 2-18:1) in the lipid particle. TAG lipase (1-18:0, 2-18:1, 3-18:1), lipid particle (EC 3.1.1.-, 3.1.1.3), encoded by LDH1 or TGL4 or TGL3 or TGL5. PMID 22345606.
- triglyceride (1-18:1, 2-18:1, 3-16:0) + H2O -> H+ + palmitate + diglyceride (1-18:1, 2-18:1) in the lipid particle. TAG lipase (1-18:1, 2-18:1, 3-16:0), lipid particle (EC 3.1.1.-, 3.1.1.3), encoded by LDH1 or TGL4 or TGL3 or TGL5. PMID 22345606.
- triglyceride (1-18:1, 2-18:1, 3-16:1) + H2O -> H+ + palmitoleate + diglyceride (1-18:1, 2-18:1) in the lipid particle. TAG lipase (1-18:1, 2-18:1, 3-16:1), lipid particle (EC 3.1.1.-, 3.1.1.3), encoded by LDH1 or TGL4 or TGL3 or TGL5. PMID 22345606.
- triglyceride (1-18:1, 2-18:1, 3-18:0) + H2O -> H+ + stearate + diglyceride (1-18:1, 2-18:1) in the lipid particle. TAG lipase (1-18:1, 2-18:1, 3-18:0), lipid particle (EC 3.1.1.-, 3.1.1.3), encoded by LDH1 or TGL4 or TGL3 or TGL5. PMID 22345606.
- triglyceride (1-18:1, 2-18:1, 3-18:1) + H2O -> H+ + oleate + diglyceride (1-18:1, 2-18:1) in the lipid particle. TAG lipase (1-18:1, 2-18:1, 3-18:1), lipid particle (EC 3.1.1.-, 3.1.1.3), encoded by LDH1 or TGL4 or TGL3 or TGL5. PMID 22345606.
- H2O + 1-monoglyceride (16:0) -> H+ + palmitate + glycerol in the lipid particle. MAG lipase (1-16:0), lipid particle (EC 3.1.1.23), encoded by YJU3. PMID 22345606.
- H2O + 1-monoglyceride (18:0) -> H+ + stearate + glycerol in the lipid particle. MAG lipase (1-18:0), lipid particle (EC 3.1.1.23), encoded by YJU3. PMID 22345606.
- H2O + 1-monoglyceride (18:1) -> H+ + oleate + glycerol in the lipid particle. MAG lipase (1-18:1), lipid particle (EC 3.1.1.23), encoded by YJU3. PMID 22345606.
- phosphatidate (1-16:0, 2-16:1) + H+ + ATP <-> ADP + 1,2-diacylglycerol 3-diphosphate (1-16:0, 2-16:1) in the Golgi membrane. PA kinase (1-16:0, 2-16:1), Golgi membrane, no gene assigned. model.S(1640,2934) curated (PR #222)
- phosphatidate (1-16:1, 2-16:1) + H+ + ATP <-> ADP + 1,2-diacylglycerol 3-diphosphate (1-16:1, 2-16:1) in the Golgi membrane. PA kinase (1-16:1, 2-16:1), Golgi membrane, no gene assigned. model.S(1640,2935) curated (PR #222)
- phosphatidate (1-18:0, 2-16:1) + H+ + ATP <-> ADP + 1,2-diacylglycerol 3-diphosphate (1-18:0, 2-16:1) in the Golgi membrane. PA kinase (1-18:0, 2-16:1), Golgi membrane, no gene assigned. model.S(1640,2936) curated (PR #222)
- phosphatidate (1-18:1, 2-16:1) + H+ + ATP <-> ADP + 1,2-diacylglycerol 3-diphosphate (1-18:1, 2-16:1) in the Golgi membrane. PA kinase (1-18:1, 2-16:1), Golgi membrane, no gene assigned. model.S(1640,2937) curated (PR #222)
- phosphatidate (1-16:0, 2-18:1) + H+ + ATP <-> ADP + 1,2-diacylglycerol 3-diphosphate (1-16:0, 2-18:1) in the Golgi membrane. PA kinase (1-16:0, 2-18:1), Golgi membrane, no gene assigned. model.S(1640,2938) curated (PR #222)
- phosphatidate (1-16:1, 2-18:1) + H+ + ATP <-> ADP + 1,2-diacylglycerol 3-diphosphate (1-16:1, 2-18:1) in the Golgi membrane. PA kinase (1-16:1, 2-18:1), Golgi membrane, no gene assigned. model.S(1640,2939) curated (PR #222)
- phosphatidate (1-18:0, 2-18:1) + H+ + ATP <-> ADP + 1,2-diacylglycerol 3-diphosphate (1-18:0, 2-18:1) in the Golgi membrane. PA kinase (1-18:0, 2-18:1), Golgi membrane, no gene assigned. model.S(1640,2940) curated (PR #222)
- phosphatidate (1-18:1, 2-18:1) + H+ + ATP <-> ADP + 1,2-diacylglycerol 3-diphosphate (1-18:1, 2-18:1) in the Golgi membrane. PA kinase (1-18:1, 2-18:1), Golgi membrane, no gene assigned. model.S(1640,2941) curated (PR #222)
- phosphatidate (1-16:0, 2-16:1) + H+ + ATP <-> ADP + 1,2-diacylglycerol 3-diphosphate (1-16:0, 2-16:1) in the vacuolar membrane. PA kinase (1-16:0, 2-16:1), vacuolar membrane, no gene assigned. model.S(1658,2942) curated (PR #222)
- phosphatidate (1-16:1, 2-16:1) + H+ + ATP <-> ADP + 1,2-diacylglycerol 3-diphosphate (1-16:1, 2-16:1) in the vacuolar membrane. PA kinase (1-16:1, 2-16:1), vacuolar membrane, no gene assigned. model.S(1658,2943) curated (PR #222)
- phosphatidate (1-18:0, 2-16:1) + H+ + ATP <-> ADP + 1,2-diacylglycerol 3-diphosphate (1-18:0, 2-16:1) in the vacuolar membrane. PA kinase (1-18:0, 2-16:1), vacuolar membrane, no gene assigned. model.S(1658,2944) curated (PR #222)
- phosphatidate (1-18:1, 2-16:1) + H+ + ATP <-> ADP + 1,2-diacylglycerol 3-diphosphate (1-18:1, 2-16:1) in the vacuolar membrane. PA kinase (1-18:1, 2-16:1), vacuolar membrane, no gene assigned. model.S(1658,2945) curated (PR #222)
- phosphatidate (1-16:0, 2-18:1) + H+ + ATP <-> ADP + 1,2-diacylglycerol 3-diphosphate (1-16:0, 2-18:1) in the vacuolar membrane. PA kinase (1-16:0, 2-18:1), vacuolar membrane, no gene assigned. model.S(1658,2946) curated (PR #222)
- phosphatidate (1-16:1, 2-18:1) + H+ + ATP <-> ADP + 1,2-diacylglycerol 3-diphosphate (1-16:1, 2-18:1) in the vacuolar membrane. PA kinase (1-16:1, 2-18:1), vacuolar membrane, no gene assigned. model.S(1658,2947) curated (PR #222)
- phosphatidate (1-18:0, 2-18:1) + H+ + ATP <-> ADP + 1,2-diacylglycerol 3-diphosphate (1-18:0, 2-18:1) in the vacuolar membrane. PA kinase (1-18:0, 2-18:1), vacuolar membrane, no gene assigned. model.S(1658,2948) curated (PR #222)
- phosphatidate (1-18:1, 2-18:1) + H+ + ATP <-> ADP + 1,2-diacylglycerol 3-diphosphate (1-18:1, 2-18:1) in the vacuolar membrane. PA kinase (1-18:1, 2-18:1), vacuolar membrane, no gene assigned. model.S(1658,2949) curated (PR #222)
- H2O + glycerol 2-phosphate(2-) -> glycerol + phosphate in the cytoplasm. Glycerol-2-phosphate phosphohydrolase (EC 3.1.3.19), no gene assigned. KEGG R01043; MetaNetX MNXR99852. added after the Biolog update (PR #149); rhea:13105;glycerol 2-phosphate(2-)_P Source
- H2O + glycerol 1-phosphate -> glycerol + phosphate in the cytoplasm. glycerol-1-phosphate phosphohydrolase, encoded by GPP1 or GPP2. KEGG R08658; MetaNetX MNXR112173. added after the Biolog update (PR #149); glycerol 1-phosphate_P Source

Genes: GPP2, GPP1, SCT1, GPT2, ALE1, SLC1, PAH1, ARE1, ARE2, DGA1, LRO1, LDH1, TGL4, TGL3, TGL5, ATG15, YJU3